Gut microbiome atlas model msp_0209: Lipopolysaccharide biosynthesis
Organism: Enterobacter roggenkampii (metagenomic species pangenome msp_0209)
3 reactions.
The model file names no subsystems; reactions are grouped by the subsystem or pathway that their identifiers have in BiGG, VMH, KEGG or MetaCyc, so a group may be only a fragment of its pathway.

1. CTP:3-deoxy-D-manno-octulosonate cytidylyltransferase (rxn02405), EC 2.7.7.38
   CTP + KDO => PPi + CMP-KDO  (cytosol)

2. D-glycero-D-manno-hepose 1-phosphate adenyltransferase (rxn03916), EC 2.7.-.-, 2.7.7.-
   ATP + D-Glycero-D-manno-heptose1-phosphate <=> PPi + ADP-D-glycero-D-manno-heptose  (cytosol)

3. D-glycero-D-manno-heptose 7-phosphate kinase (rxn03918), EC 2.7.-.-, 2.7.1.-
   ATP + D-Glycero-D-manno-heptose7-phosphate => ADP + D-Glycero-D-manno-heptose1-7-bisphosphate  (cytosol)